AGORA2 Streptococcus pneumoniae 5787 06: Methionine and cysteine metabolism
Organism: Streptococcus pneumoniae 5787 06
20 reactions and 20 genes.

1. Methyltransferase (5MTHCYST), EC 2.1.1.-
   5 Methyltetrahydropteroyltri L glutamate + S-Adenosyl-L-homocysteine + proton <-> S-Adenosyl-L-methionine + Tetrahydropteroyltri L glutamate  (cytosol)
   Genes: SPAR125_RS08340

2. S-adenosylhomocysteine nucleosidase reversible (AHCYSNS_r), EC 3.2.2.9
   S-Adenosyl-L-homocysteine + Water <-> Adenine + S-Ribosyl-L-homocysteine  (cytosol)
   Genes: SPAR125_RS07545 and SPAR125_RS07545

3. S-ribosylhomocysteine cleavage enzyme (RHCCE), EC 4.4.1.21
   S-Ribosyl-L-homocysteine -> 4,5-dihydroxy-2,3-pentanedione + L-homocysteine  (cytosol)
   Genes: SPAR125_RS04880

4. O-Acetyl-L-homoserine acetate-lyase (AHSERL3), EC 2.5.1.49
   O-Acetyl-L-homoserine + Reduced thioredoxin + thiosulfate(2-) <-> Acetate + proton + L-homocysteine + Sulfite + Oxidized thioredoxin  (cytosol)
   Genes: SPAR125_RS08800 or SPAR125_RS14690

5. cysteine synthase (Thiosulfate) (CYSS3r), EC 2.5.1.47
   O-Acetyl-L-serine + Reduced thioredoxin + thiosulfate(2-) <-> Acetate + L-cysteine + proton + Sulfite + Oxidized thioredoxin  (cytosol)
   Genes: SPAR125_RS13720

6. Cysteine Desulfhydrase (CYSDS), EC 4.4.1.1
   L-cysteine + Water -> Hydrogen sulfide + Ammonium + Pyruvate  (cytosol)
   Genes: SPAR125_RS06000

7. O-acetylhomoserine (thiol)-lyase (AHSERL2), EC 2.5.1.49
   O-Acetyl-L-homoserine + Hydrogen sulfide -> Acetate + proton + L-homocysteine  (cytosol)
   Genes: 760866.3.1162.peg

8. Cystathionine Beta-Synthase (CYSTS), EC 4.2.1.22
   L-homocysteine + L-serine -> L-cystathionine + Water  (cytosol)
   Genes: 760866.3.2129_5.peg

9. cystathionine b-lyase (CYSTL), EC 4.4.1.8
   L-cystathionine + Water -> L-homocysteine + Ammonium + Pyruvate  (cytosol)
   Genes: 760866.3.569_18.peg

10. 5 methyltetrahydropteroyltriglutamate homocysteine S methyltransferase (MTHPTGHM), EC 2.1.1.14
   5 Methyltetrahydropteroyltri L glutamate + L-homocysteine -> L-methionine + Tetrahydropteroyltri L glutamate  (cytosol)
   Genes: 760866.3.1060_18.peg

11. Methionine Adenosyltransferase (METAT), EC 2.5.1.6
   ATP + Water + L-methionine -> S-Adenosyl-L-methionine + hydrogenphosphate + Diphosphate  (cytosol)
   Genes: SPAR125_RS06390

12. L-methionine-S-oxide reductase, reversible (METSOXR1r), EC 1.8.4.13, 1.8.4.14
   L-Methionine Sulfoxide + Reduced thioredoxin <-> Water + L-methionine + Oxidized thioredoxin  (cytosol)
   Genes: SPAR125_RS05935 or SPAR125_RS09380

13. O-succinylhomoserine lyase reversible (SHSL1r), EC 4.2.99.9
   L-cysteine + O-Succinyl-L-homoserine <-> L-cystathionine + proton + Succinate  (cytosol)
   Genes: SPAR125_RS10160

14. cysteine synthase (CYSS), EC 2.5.1.47
   O-Acetyl-L-serine + Hydrogen sulfide -> Acetate + L-cysteine + proton  (cytosol)
   Genes: 760866.3.2129_5.peg

15. O-Acetyl-L-homoserine succinate-lyase (adding cysteine) (METB1), EC 2.5.1.48
   O-Acetyl-L-homoserine + L-cysteine -> Acetate + L-cystathionine + proton  (cytosol)
   Genes: 760866.3.1451.peg

16. O-succinylhomoserine lyase (H2S), irreversible (SHSL2), EC 4.2.99.9
   Hydrogen sulfide + O-Succinyl-L-homoserine -> proton + L-homocysteine + Succinate  (cytosol)
   Genes: SPAR125_RS14690 or SPAR125_RS08800

17. homoserine O-succinyltransferase (HSST), EC 2.3.1.46
   L-homoserine + Succinyl-CoA -> Coenzyme A + O-Succinyl-L-homoserine  (cytosol)
   Genes: 760866.3.1506.peg

18. O-succinylhomoserine lyase (elimination) (SHSL4)
   Water + O-Succinyl-L-homoserine -> 2-Oxobutanoate + proton + Ammonium + Succinate  (cytosol)
   Genes: SPAR125_RS10160

19. Serine acetyltransferase (EC 2.3.1.30) (SERATi)
   Acetyl-CoA + L-serine -> O-Acetyl-L-serine + Coenzyme A  (cytosol)
   Genes: 760866.3.1064_1.peg or 760866.3.2011_3.peg

20. L-Serine Ammonia-Lyase Ec:4.3.1.17 (r0060)
   L-serine -> Ammonium + Pyruvate  (cytosol)
   Genes: unknown gene and SPAR125_RS03885